Mycobacterium tuberculosis H37Rv SEED model (ModelSEED/ProjectNotebooks), a genome-scale metabolic model of Mycobacterium tuberculosis H37Rv: subsystems with one or two reactions

1. ATP:acetate phosphotransferase, EC 2.7.2.1
   ATP + Acetate + H+ <=> ADP + Acetylphosphate  (cytosol)
   Genes: peg.409
Subsystem: Fermentations: Mixed acid

1. ATP:D-xylulose 5-phosphotransferase, EC 2.7.1.17
   ATP + D-Lyxulose <=> ADP + D-Xylulose5-phosphate  (cytosol)
   Genes: peg.729
Subsystem: Ribitol, Xylitol, Arabitol, Mannitol and Sorbitol utilization

1. (S)-3-Hydroxybutanoyl-CoA:NAD+ oxidoreductase, EC 1.1.1.35
   NAD + (S)-3-Hydroxybutyryl-CoA <=> NADH + H+ + Acetoacetyl-CoA  (cytosol)
   Genes: (peg.468) or (peg.861)
2. (S)-3-Hydroxybutanoyl-CoA 3-epimerase, EC 5.1.2.3
   (S)-3-Hydroxybutyryl-CoA <=> (R)-3-Hydroxybutanoyl-CoA  (cytosol)
   Genes: peg.861
Subsystem: Acetyl-CoA fermentation to Butyrate

1. 4-Carboxymuconolactone carboxy-lyase, EC 4.1.1.44
   H+ + 4-Carboxymuconolactone => CO2 + 3-oxoadipate-enol-lactone  (cytosol)
   Genes: peg.771
Subsystem: Protocatechuate branch of beta-ketoadipate pathway

1. Undecaprenyl-diphosphate phosphohydrolase, EC 3.6.1.27
   H2O + Bactoprenyl diphosphate => Phosphate + H+ + Undecaprenylphosphate  (cytosol)
   Genes: peg.2138
Subsystem: Teichoic and lipoteichoic acids biosynthesis

1. L-serine ammonia-lyase, EC 4.3.1.17
   L-Serine => NH3 + Pyruvate  (cytosol)
   Genes: peg.69
2. L-Alanine:NAD+ oxidoreductase (deaminating), EC 1.4.1.1
   H2O + NAD + L-Alanine <=> NADH + NH3 + Pyruvate + H+  (cytosol)
   Genes: peg.2782
Subsystem: Pyruvate Alanine Serine Interconversions

1. L-Valine:2-oxoglutarate aminotransferase, EC 2.6.1.6
   2-Oxoglutarate + L-Valine <=> L-Glutamate + 3-Methyl-2-oxobutanoate  (cytosol)
   Genes: peg.2212
2. L-Alanine racemase, EC 5.1.1.1
   L-Alanine <=> D-Alanine  (cytosol)
   Genes: peg.3426
Subsystem: Alanine biosynthesis

1. ATP:alpha-D-glucose-1-phosphate adenyltransferase, EC 2.7.7.27
   ATP + Glucose-1-phosphate <=> PPi + ADPglucose  (cytosol)
   Genes: peg.1215
2. UTP:alpha-D-glucose-1-phosphate uridylyltransferase, EC 2.7.7.9
   UTP + Glucose-1-phosphate <=> PPi + UDP-glucose  (cytosol)
   Genes: peg.994
Subsystem: Sucrose Metabolism

1. UDP-N-acetylmuramoyl-L-alanyl-D-glutamate:meso-2,6-, EC 6.3.2.13
   ATP + meso-2,6-Diaminopimelate + UDP-N-acetylmuramoyl-L-alanyl-D-glutamate => ADP + Phosphate + H+ + UDP-N-acetylmuramoyl-L-alanyl-D-gamma-glutamyl-meso-2-6-diaminopimelate  (cytosol)
   Genes: peg.2160
Subsystem: Methicillin resistance in Staphylococci

1. ATP:D-ribose 5-phosphotransferase, EC 2.7.1.15
   ATP + D-Ribose <=> ADP + ribose-5-phosphate  (cytosol)
   Genes: peg.2438
2. D-Ribose-5-phosphate ketol-isomerase, EC 5.3.1.6
   ribose-5-phosphate <=> D-Ribulose5-phosphate  (cytosol)
   Genes: peg.2467
Subsystem: D-ribose utilization

1. Dimethylallyl-diphosphate:isopentenyl-diphosphate, EC 2.5.1.1
   Isopentenyldiphosphate + DMAPP => PPi + Geranyldiphosphate  (cytosol)
   Genes: (peg.2175) or (peg.3386) or (peg.3401)
2. Geranyl-diphosphate:isopentenyl-diphosphate geranyltrans-transferase, EC 2.5.1.1
   Isopentenyldiphosphate + Geranyldiphosphate => PPi + Farnesyldiphosphate  (cytosol)
   Genes: (peg.2175) or (peg.3386) or (peg.3401)
Subsystem: Carotenoids

1. Chorismate hydroxymutase, EC 5.4.4.2
   Chorismate <=> Isochorismate  (cytosol)
   Genes: peg.3217
Subsystem: Siderophore enterobactin biosynthesis and ferric enterbactin transport

1. ATP:D-tagatose-6-phosphate 1-phosphotransferase, EC 2.7.1.11
   ATP + D-Tagatose 6-phosphate <=> ADP + D-Tagatose 1,6-biphosphate  (cytosol)
   Genes: (peg.2031) or (peg.3012)
Subsystem: D-Tagatose and Galactitol Utilization

1. Maltose:orthophosphate 1-beta-D-glucosyltransferase, EC 2.4.1.8
   Phosphate + H+ + Maltose <=> D-Glucose + beta-D-Glucose 1-phosphate  (cytosol)
   Genes: peg.2008 and peg.3404
Subsystem: Maltose and Maltodextrin Utilization

1. 10-Formyltetrahydrofolate amidohydrolase, EC 3.5.1.10
   H2O + 10-Formyltetrahydrofolate => Formate + H+ + Tetrahydrofolate  (cytosol)
   Genes: peg.2966
2. 5-Formyltetrahydrofolate cyclo-ligase (ADP-forming), EC 6.3.3.2
   ATP + 5-Formyltetrahydrofolate => ADP + Phosphate + 5-10-Methenyltetrahydrofolate  (cytosol)
   Genes: peg.993
Subsystem: One-carbon metabolism by tetrahydropterines

1. ATP:D-fructose-1-phosphate 6-phosphotransferase, EC 2.7.1.56
   ATP + D-fructose-1-phosphate <=> ADP + D-fructose-1,6-bisphosphate  (cytosol)
   Genes: peg.2031
Subsystem: Fructose utilization

1. D-Mannose-6-phosphate ketol-isomerase, EC 5.3.1.8
   D-mannose-6-phosphate <=> D-fructose-6-phosphate  (cytosol)
   Genes: peg.3258
2. D-Mannose 6-phosphate 1,6-phosphomutase, EC 5.4.2.8
   D-mannose-6-phosphate <=> D-Mannose1-phosphate  (cytosol)
   Genes: peg.3260
Subsystem: Mannose Metabolism

1. UDP-D-galactopyranose furanomutase, EC 5.4.99.9
   UDP-galactose <=> UDP-D-galacto-1,4-furanose  (cytosol)
   Genes: peg.3812
2. sedoheptulose 7-phosphate isomerase, EC 5.-.-.-
   Sedoheptulose7-phosphate <=> D-Glycero-D-manno-heptose7-phosphate  (cytosol)
   Genes: peg.113 and peg.114
Subsystem: LOS core oligosaccharide biosynthesis

1. ATP:acetate phosphotransferase, EC 2.7.2.1
   ATP + H+ + Propionate <=> ADP + Propionyl phosphate  (cytosol)
   Genes: peg.409
Subsystem: Threonine anaerobic catabolism gene cluster

1. ATP:D-galactose 1-phosphotransferase, EC 2.7.1.6
   ATP + Galactose <=> ADP + D-Galactose 1-phosphate  (cytosol)
   Genes: peg.620
2. UTP:alpha-D-hexose-1-phosphate uridylyltransferase, EC 2.7.7.10
   UTP + D-Galactose 1-phosphate <=> PPi + UDP-galactose  (cytosol)
   Genes: peg.618 and peg.619
Subsystem: Lactose and Galactose Uptake and Utilization

1. UDPglucose 4-epimerase, EC 5.1.3.2
   UDP-glucose <=> UDP-galactose  (cytosol)
   Genes: (peg.3637) or (peg.536)
Subsystem: N-linked Glycosylation in Bacteria

1. Acetate:CoA ligase (AMP-forming), EC 6.2.1.1
   ATP + CoA + Acetate + H+ <=> PPi + AMP + Acetyl-CoA  (cytosol)
   Genes: peg.3670
Subsystem: Protein Acetylation and Deacetylation in Bacteria

1. 2-oxopent-4-enoate hydratase, EC 4.2.1.80
   H2O + Oxopent-4-enoate => 4-Hydroxy-2-oxovalerate  (cytosol)
   Genes: peg.3539
2. 4-hydroxy-2-oxopentanoate pyruvate-lyase, EC 4.1.3.39
   Pyruvate + Acetaldehyde <=> 4-Hydroxy-2-oxovalerate  (cytosol)
   Genes: (peg.3472) or (peg.3537)
Subsystem: Biphenyl Degradation

1. S-Adenosylmethioninamine:putrescine 3-aminopropyltransferase, EC 2.5.1.16
   Putrescine + S-Adenosylmethioninamine <=> H+ + 5-Methylthioadenosine + Spermidine  (cytosol)
   Genes: peg.2603
2. Methylthioadenosine methylthioribohydrolase, EC 3.2.2.9
   H2O + 5-Methylthioadenosine <=> Adenine + 5-Methylthio-D-ribose  (cytosol)
   Genes: peg.91
Subsystem: Polyamine Metabolism

1. myo-Inositol 1-phosphate phosphahydrolase, EC 3.1.3.25
   H2O + Inositol 1-phosphate => Phosphate + H+ + L-Inositol  (cytosol)
   Genes: peg.2703
2. 1L-myo-Inositol-1-phosphate lyase (isomerizing), EC 5.5.1.4
   Inositol 1-phosphate <=> D-glucose-6-phosphate  (cytosol)
   Genes: peg.46
Subsystem: Di-Inositol-Phosphate biosynthesis

1. 2-Oxo-2,5-dihydrofuran-5-acetate delta3-delat2-isomerase, EC 5.3.3.4
   Muconolactone <=> 3-oxoadipate-enol-lactone  (cytosol)
   Genes: peg.316
2. 4-Carboxymethylbut-3-en-4-olide enol-lactonohydrolase, EC 3.1.1.24
   H2O + 3-oxoadipate-enol-lactone => H+ + 3-Oxoadipate  (cytosol)
   Genes: peg.554
Subsystem: Catechol branch of beta-ketoadipate pathway

1. Prephenate hydro-lyase (decarboxylating), EC 4.2.1.51
   H+ + Prephenate => H2O + CO2 + Phenylpyruvate  (cytosol)
   Genes: peg.3841
Subsystem: Phenylalanine synthesis

1. hydrogen-peroxide:hydrogen-peroxide oxidoreductase, EC 1.11.1.6
   2 H2O2 => 2 H2O + O2  (cytosol)
   Genes: peg.1910
Subsystem: Protection from Reactive Oxygen Species

1. D-Glyceraldehyde:NAD+ oxidoreductase, EC 1.2.1.3
   H2O + NAD + D-Glyceraldehyde <=> NADH + 2 H+ + Glycerate  (cytosol)
   Genes: (peg.147) or (peg.458) or (peg.768)
2. ATP:(R)-glycerate 3-phosphotransferase, EC 2.7.1.31
   ATP + Glycerate <=> ADP + 3-Phosphoglycerate  (cytosol)
   Genes: peg.2207
Subsystem: Glycerolipid and Glycerophospholipid Metabolism in Bacteria

1. (S)-lactaldehyde:NAD+ oxidoreductase, EC 1.2.1.22
   H2O + NAD + L-Lactaldehyde <=> NADH + 2 H+ + L-Lactate  (cytosol)
   Genes: peg.3296
Subsystem: Methylglyoxal Metabolism

1. N-Acetyl-D-glucosamine-6-phosphate amidohydrolase, EC 3.5.1.25
   H2O + N-Acetyl-D-glucosamine 6-phosphate <=> Acetate + D-Glucosamine phosphate  (cytosol)
   Genes: peg.3335
Subsystem: Chitin and N-acetylglucosamine utilization

1. ATP:D-fructose-6-phosphate 1-phosphotransferase, EC 2.7.1.11
   ATP + D-fructose-6-phosphate <=> ADP + D-fructose-1,6-bisphosphate  (cytosol)
   Genes: peg.3012
Subsystem: Hexitol degradation

1. Sedoheptulose 1,7-bisphosphate D-glyceraldehyde-3-phosphate-lyase, EC 4.1.2.13
   Sedoheptulose 1,7-bisphosphate <=> Glycerone-phosphate + D-Erythrose4-phosphate  (cytosol)
   Genes: peg.363
Subsystem: Calvin-Benson cycle

1. 5,10-Methenyltetrahydrofolate 5-hydrolase(decyclizing), EC 3.5.4.9
   H2O + 5-10-Methenyltetrahydrofolate <=> H+ + 10-Formyltetrahydrofolate  (cytosol)
   Genes: peg.3359
Subsystem: Serine-glyoxylate cycle

1. acetyl-CoA:phosphate acetyltransferase, EC 2.3.1.8
   Phosphate + H+ + Propionyl-CoA <=> CoA + Propionyl phosphate  (cytosol)
   Genes: peg.408
Subsystem: Propanediol utilization

1. L-Malate glyoxylate-lyase (CoA-acetylating), EC 2.3.3.9
   H2O + Acetyl-CoA + Glyoxalate => CoA + H+ + L-Malate  (cytosol)
   Genes: peg.1839
Subsystem: Glyoxylate bypass

1. (S)-Lactate:ferricytochrome-c 2-oxidoreductase, EC 1.1.2.3
   2 Cytochrome c3+ + L-Lactate <=> Pyruvate + 2 H+ + 2 Cytochrome c2+  (cytosol)
   Genes: (peg.1874) or (peg.694)
Subsystem: Respiratory dehydrogenases 1

1. Uracil hydro-lyase (adding D-ribose 5-phosphate), EC 4.2.1.70
   Uracil + ribose-5-phosphate <=> H2O + Pseudouridine 5'-phosphate  (cytosol)
   Genes: (peg.1542 and peg.1713 and peg.3303) or (peg.2795 and peg.3458)
Subsystem: tRNA processing

1. L-Glutamate:tRNA(Glu) ligase (AMP-forming), EC 6.1.1.17
   ATP + L-Glutamate + H+ + tRNA-Glu => PPi + AMP + L-Glutamyl-tRNA-Glu  (cytosol)
   Genes: peg.2994
Subsystem: Glu-tRNA(Gln) transamidation

1. 2-Phosphoglycolate phosphohydrolase, EC 3.1.3.18
   H2O + 2-Phosphoglycolate => Phosphate + H+ + Glycolate  (cytosol)
   Genes: peg.2234 and peg.2235
Subsystem: Glycolate, glyoxylate interconversions

1. 6-Phospho-D-glucono-1,5-lactone lactonohydrolase, EC 3.1.1.31
   H2O + 6-phospho-D-glucono-1-5-lactone <=> H+ + 6-Phospho-D-gluconate  (cytosol)
   Genes: peg.1447
Subsystem: Entner-Doudoroff Pathway

1. Ferrocytochrome-c:oxygen oxidoreductase, EC 1.9.3.1
   O2 + 4 H+ + 4 Cytochrome c2+ <=> 2 H2O + 4 Cytochrome c3+  (cytosol)
   Genes: (peg.2195) or (peg.2202) or (peg.3045)
Subsystem: Terminal cytochrome C oxidases

1. Chorismate pyruvatemutase, EC 5.4.99.5
   Chorismate => Prephenate  (cytosol)
   Genes: (peg.1887) or (peg.949)
Subsystem: Chorismate Synthesis

1. GTP 7,8-8,9-dihydrolase, EC 3.5.4.16
   H2O + GTP => Formate + H+ + 7,8-Dihydroneopterin 3'-triphosphate  (cytosol)
   Genes: peg.3612
Subsystem: tRNA modification Archaea Henri

1. (R)-2-Methyl-3-oxopropanoyl-CoA CoA-carbonylmutase, EC 5.4.99.2
   (R)-2-Methyl-3-oxopropanoyl-CoA_C25H36N7O19P3S <=> Succinyl-CoA  (cytosol)
   Genes: peg.1495
Subsystem: Propionyl-CoA to Succinyl-CoA Module

1. Urea amidohydrolase, EC 3.5.1.5
   H2O + 2 H+ + Urea => CO2 + 2 NH3  (cytosol)
   Genes: peg.1850 and peg.1851 and peg.1852
Subsystem: Urea decomposition

1. 5'-Methylthioadenosine:orthophosphate, EC 2.4.2.28
   Phosphate + H+ + 5-Methylthioadenosine <=> Adenine + methylthioribose-1-phosphate  (cytosol)
   Genes: peg.535
Subsystem: Methionine Salvage

1. Isocitrate glyoxylate-lyase, EC 4.1.3.1
   Isocitrate <=> Succinate + Glyoxalate  (cytosol)
   Genes: (peg.1917 and peg.1918) or (peg.467)
Subsystem: Glyoxylate Synthesis